One subsystem of 1631871.0 (lanl/friendlyNets), a genome-scale metabolic model of Weissella thailandensis: 57 reactions and 50 genes.
The model file names no subsystems; reactions are grouped by the subsystem or pathway that their identifiers have in BiGG, VMH, KEGG or MetaCyc, so a group may be only a fragment of its pathway.

reaction | equation | compartment | EC | gene rule | PMID
XTP pyrophosphohydrolase | XTP + H2O -> XMP + PPi + 2 H+ | cytosol | 3.6.1.-, 3.6.1.19, 3.6.1.66 | WP_075269376.1 or WP_237342615.1 | -
Xanthosine-5'-phosphate:L-glutamine amido-ligase (AMP-forming) | L-Glutamine + H2O + ATP + XMP -> PPi + AMP + L-Glutamate + 3 H+ + GMP | cytosol | 6.3.5.2 | WP_075270491.1 or WP_075270491.1 | -
inosine-5'-phosphate:NADP+ oxidoreductase (aminating) | GMP + NADPH + 2 H+ -> NADP + NH3 + IMP | cytosol | 1.6.6.8, 1.7.1.7 | WP_075269172.1 | -
IMP:L-aspartate ligase (GDP-forming) | GTP + L-Aspartate + IMP -> Phosphate + GDP + 2 H+ + Adenylosuccinate | cytosol | 6.3.4.4 | WP_075269085.1 | -
N6-(1,2-dicarboxyethyl)AMP AMP-lyase (fumarate-forming) | Adenylosuccinate <-> AMP + Fumarate | cytosol | 4.3.2.2 | WP_075269305.1 or WP_075269305.1 | -
1-(5'-Phosphoribosyl)-5-amino-4-(N-succinocarboxamide)-imidazole AMP-lyase | SAICAR <-> H+ + Fumarate + AICAR | cytosol | 4.3.2.2 | WP_075269305.1 | -
1-(5'-Phosphoribosyl)-5-amino-4-imidazolecarboxamide:pyrophosphate phosphoribosyltransferase | AICAR + PPi + H+ <-> 5-Amino-4-imidazolecarboxyamide + PRPP | cytosol | 2.4.2.7 | WP_075269467.1 | -
IMP:diphosphate phospho-D-ribosyltransferase | PRPP + HYXN -> PPi + H+ + IMP | cytosol | 2.4.2.8 | WP_075269086.1 or WP_083603381.1 | -
Inosine 5'-monophosphate phosphohydrolase | H2O + IMP -> Inosine + Phosphate | cytosol | 3.1.3.5, 3.1.3.99 | WP_075268884.1 or WP_075269012.1 or WP_075268886.1 | -
Inosine ribohydrolase | H2O + Inosine <-> D-Ribose + HYXN | cytosol | 3.2.2.1, 3.2.2.2, 3.2.2.8 | WP_075268980.1 or WP_075270510.1 or WP_075270247.1 | -
Adenosine ribohydrolase | Adenosine + H2O <-> D-Ribose + Adenine | cytosol | 3.2.2.1, 3.2.2.7, 3.2.2.8 | WP_075270247.1 | -
Xanthosine ribohydrolase | Xanthosine + H2O <-> XAN + D-Ribose | cytosol | 3.2.2.1, 3.2.2.8 | WP_075268980.1 or WP_075270510.1 or WP_075270247.1 | -
Guanosine ribohydrolase | H2O + Guanosine <-> D-Ribose + Guanine | cytosol | 3.2.2.1, 3.2.2.8 | WP_075268980.1 or WP_075270510.1 or WP_075270247.1 | -
GMP:diphosphate 5-phospho-alpha-D-ribosyltransferase | Guanine + PRPP -> PPi + H+ + GMP | cytosol | 2.4.2.22, 2.4.2.7, 2.4.2.8 | WP_075269086.1 or WP_083603381.1 | -
Guanosine 5'-monophosphate phosphohydrolase | H2O + GMP -> Guanosine + Phosphate | cytosol | 3.1.3.5 | WP_075268884.1 or WP_075269012.1 or WP_075268886.1 | -
ATP:GMP phosphotransferase | ATP + H+ + GMP <-> ADP + GDP | cytosol | 2.7.4.8 | WP_075270076.1 or WP_075269017.1 | -
Guanine aminohydrolase | H2O + H+ + Guanine -> NH3 + XAN | cytosol | 3.5.4.3 | WP_075270253.1 or WP_075270506.1 | -
XMP:pyrophosphate phosphoribosyltransferase | PRPP + XAN -> PPi + H+ + XMP | cytosol | 2.4.2.22, 2.4.2.8 | WP_075268901.1 | -
Xanthosine 5'-phosphate phosphohydrolase | H2O + XMP -> Phosphate + Xanthosine | cytosol | 3.1.3.5 | WP_075268884.1 or WP_075269012.1 or WP_075268886.1 | -
IMP:NAD+ oxidoreductase | H2O + NAD + IMP <-> NADH + H+ + XMP | cytosol | 1.1.1.205 | WP_083603395.1 or WP_075268994.1 | -
AMP:diphosphate phospho-D-ribosyltransferase | PRPP + Adenine -> PPi + AMP + H+ | cytosol | 2.4.2.7, 2.4.2.8 | WP_075269467.1 | -
IMP 1,2-hydrolase (decyclizing) | H2O + IMP <-> FAICAR | cytosol | 2.1.2.3, 3.5.4.10 | WP_075268992.1 | -
10-Formyltetrahydrofolate:5'-phosphoribosyl-5-amino-4-imidazolecarboxamide formyltransferase | 10-Formyltetrahydrofolate + AICAR <-> Tetrahydrofolate + FAICAR | cytosol | 2.1.2.3 | WP_075268992.1 | -
10-Formyltetrahydrofolate:5'-phosphoribosylglycinamide formyltransferase | 10-Formyltetrahydrofolate + GAR <-> H+ + Tetrahydrofolate + N-Formyl-GAR | cytosol | 2.1.2.2 | WP_075268991.1 | -
5'-Phosphoribosylformylglycinamide:L-glutamine amido-ligase (ADP-forming) | H2O + ATP + L-Glutamine + N-Formyl-GAR -> ADP + Phosphate + L-Glutamate + H+ + 5'-Phosphoribosylformylglycinamidine | cytosol | 6.3.5.3 | WP_075268989.1 and WP_075268988.1 and WP_075268987.1 | -
2-(Formamido)-N1-(5-phosphoribosyl)acetamidine cyclo-ligase (ADP-forming) | 5'-Phosphoribosylformylglycinamidine + ATP -> AIR + ADP + Phosphate + H+ | cytosol | 6.3.3.1 | WP_075268990.1 | -
5-amino-1-(5-phospho-D-ribosyl)imidazole:carbon-dioxide ligase (ADP-forming) | ATP + H2CO3 + AIR -> ADP + Phosphate + H+ + 5-phosphoribosyl-5-carboxyaminoimidazole | cytosol | 6.3.4.18 | WP_083603394.1 | -
5-carboxyamino-1-(5-phospho-D-ribosyl)imidazole carboxymutase | 5-phosphoribosyl-5-carboxyaminoimidazole <-> 5'-Phosphoribosyl-4-carboxy-5-aminoimidazole | cytosol | 5.4.99.18 | WP_075268984.1 | -
1-(5-Phosphoribosyl)-5-amino-4-carboxyimidazole:L-aspartate ligase (ADP-forming) | 5'-Phosphoribosyl-4-carboxy-5-aminoimidazole + ATP + L-Aspartate -> SAICAR + ADP + Phosphate + H+ | cytosol | 6.3.2.6 | WP_075268986.1 | -
5-phosphoribosylamine:diphosphate phospho-alpha-D-ribosyltransferase (glutamate-amidating) | H2O + L-Glutamine + PRPP -> 5-Phosphoribosylamine + PPi + L-Glutamate + H+ | cytosol | 2.4.2.14 | WP_075270599.1 | -
5-Phospho-D-ribosylamine:glycine ligase (ADP-forming) | ATP + Glycine + 5-Phosphoribosylamine -> ADP + Phosphate + H+ + GAR | cytosol | 6.3.4.13 | WP_075268993.1 | -
guanosine-3',5'-bis(diphosphate) 3'-diphosphohydrolase | Guanosine 3',5'-bis(diphosphate) + H2O -> GDP + PPi | cytosol | 3.1.7.2 | WP_075269492.1 | -
Inosine 5'-triphosphate pyrophosphohydrolase | ITP + H2O -> PPi + 2 H+ + IMP | cytosol | 3.6.1.-, 3.6.1.19, 3.6.1.8 | WP_075269376.1 or WP_237342615.1 | -
ATP:AMP phosphotransferase | ATP + AMP + H+ <-> 2 ADP | cytosol | 2.7.4.3 | WP_075270302.1 | -
2'-Deoxyguanosine 5'-triphosphate:oxydized-thioredoxin 2'-oxidoreductase | GTP + trdrd -> H2O + dGTP + trdox | cytosol | 1.17.4.2 | WP_075270444.1 | -
dGTP:pyruvate 2-O-phosphotransferase | dGTP + Pyruvate <-> dGDP + Phosphoenolpyruvate + H+ | cytosol | 2.7.1.40 | WP_075270033.1 | -
dATP:pyruvate 2-O-phosphotransferase | Pyruvate + dATP <-> Phosphoenolpyruvate + H+ + dADP | cytosol | 2.7.1.40 | WP_075270033.1 | -
ATP:dAMP phosphotransferase | ATP + H+ + dAMP <-> ADP + dADP | cytosol | 2.7.4.11, 2.7.4.3 | WP_075270302.1 | -
ATP:(d)GMP phosphotransferase | ATP + H+ + dGMP <-> ADP + dGDP | cytosol | 2.7.4.12, 2.7.4.8 | WP_075270076.1 | -
ADPribose ribophosphohydrolase | ADPribose + H2O -> AMP + 2 H+ + ribose-5-phosphate | cytosol | 3.6.1.-, 3.6.1.13, 3.6.1.21 | WP_075270062.1 | -
2'-Deoxyadenosine 5'-diphosphate:oxidized-thioredoxin 2'-oxidoreductase | ADP + trdrd -> H2O + dADP + trdox | cytosol | 1.17.4.1 | WP_075270052.1 and WP_075270055.1 and WP_075270053.1 | -
GTP:pyruvate 2-O-phosphotransferase | Pyruvate + GTP -> GDP + Phosphoenolpyruvate + H+ | cytosol | 2.7.1.40 | WP_075270033.1 | -
ATP:GTP 3'-diphosphotransferase | ATP + GTP -> Guanosine 5'-triphosphate,3'-diphosphate + AMP + 2 H+ | cytosol | 2.7.6.5 | WP_075269860.1 or WP_075270648.1 or WP_075269492.1 | -
2',3'-Cyclic AMP 3'-nucleotidohydrolase | 2',3'-Cyclic AMP + H2O -> 3'-AMP + H+ | cytosol | 3.1.4.16 | WP_075268762.1 | -
2',3'-Cyclic GMP 3'-nucleotidohydrolase | 2',3'-Cyclic GMP + H2O -> Gp + H+ | cytosol | 3.1.4.16 | WP_075268762.1 | -
GTP phosphohydrolase (vesicle-releasing) | H2O + GTP -> Phosphate + GDP + H+ | cytosol | 3.6.1.15, 3.6.1.5, 3.6.5.1 | WP_075269996.1 | -
2'-Deoxyguanosine 5'-diphosphate:oxidized-thioredoxin 2'-oxidoreductase | GDP + trdrd -> H2O + dGDP + trdox | cytosol | 1.17.4.1 | (WP_075270052.1 and WP_075270055.1 and WP_075270053.1) or WP_075269864.1 | -
2'-Deoxyinosine-5'-triphosphate pyrophosphohydrolase | dITP + H2O -> PPi + 2 H+ + dIMP | cytosol | 3.6.1.-, 3.6.1.19 | WP_075269376.1 or WP_237342615.1 | -
allantoate amidinohydrolase (decarboxylating) | Allantoate + H2O + 2 H+ -> CO2 + NH3 + Ureidoglycine | cytosol | 3.5.3.9 | WP_075270569.1 | -
Ureidoglycine aminohydrolase | Ureidoglycine + H2O <-> Ureidoglycolate + NH3 | cytosol | 3.5.3.-, 3.5.3.26 | WP_075270569.1 | -
2'-Deoxyadenosine 5'-triphosphate:oxydized-thioredoxin 2'-oxidoreductase | ATP + trdrd -> H2O + dATP + trdox | cytosol | 1.17.4.2 | WP_075270444.1 | -
rxn04457 | 5-Hydroxy-2-oxo-4-ureido-2,5-dihydro-1H-imidazole-5-carboxylate -> (R)-Allantoin + CO2 | cytosol | - | - | -
ATP:GDP phosphotransferase | ATP + GDP -> ADP + GTP | cytosol | 2.7.4.6 | - | -
2'-Deoxyguanosine 5'-monophosphate phosphohydrolase | dGMP + H2O -> Deoxyguanosine + Phosphate | cytosol | 3.1.3.5 | WP_075268884.1 or WP_075269012.1 or WP_075268886.1 or WP_075269650.1 | -
ATP:deoxyguanosine 5'-phosphotransferase | ATP + Deoxyguanosine -> ADP + H+ + dGMP | cytosol | 2.7.1.113 | (WP_075269973.1 or WP_075270354.1) and (WP_075269973.1 or WP_075270354.1) | -
ATP:deoxyadenosine 5'-phosphotransferase | Deoxyadenosine + ATP -> dAMP + ADP + H+ | cytosol | 2.7.1.76 | (WP_075269973.1 or WP_075270354.1) and (WP_075269973.1 or WP_075270354.1) | -
2'-Deoxyadenosine 5'-monophosphate phosphohydrolase | H2O + dAMP -> Phosphate + Deoxyadenosine | cytosol | 3.1.3.5 | WP_075268884.1 or WP_075269012.1 or WP_075268886.1 | -

Genes: WP_075269086.1, WP_083603381.1, WP_075269305.1, WP_075269467.1, WP_075269376.1, WP_237342615.1, WP_075269492.1, WP_075269172.1, WP_075270302.1, WP_075268884.1, WP_075269012.1, WP_075268886.1, WP_075270033.1, WP_075269650.1, WP_075270491.1, WP_075270444.1, WP_075269973.1, WP_075270354.1, WP_075270247.1, WP_075268980.1, WP_075270510.1, WP_075270599.1, WP_075269085.1, WP_075270076.1, WP_075268986.1, WP_075268901.1, WP_075268992.1, WP_075268984.1, WP_075270062.1, WP_075270569.1, WP_075268993.1, WP_075270052.1, WP_075270055.1, WP_075270053.1, WP_075269860.1, WP_075270648.1, WP_075268990.1, WP_075268762.1, WP_083603395.1, WP_075268994.1, WP_075269996.1, WP_075268989.1, WP_075268988.1, WP_075268987.1, WP_075269864.1, WP_075270253.1, WP_075270506.1, WP_083603394.1, WP_075268991.1, WP_075269017.1

Subsystem: Purine metabolism